Generated by homology with MetaCyc database (JunGeng/Microbiota-D3): glucosylglycerol biosynthesis
Organism: Coprobacillus cateniformis
3 reactions and 3 genes.

1. glycerol-3-phosphate dehydrogenase, EC 1.1.1.94
   glycerone phosphate + NADH-P-OR-NOP + H+ -> sn-glycerol 3-phosphate + NAD(P)+  (system)
   Genes: HMPREF0273_RS0118160

2. ADP-glucose pyrophosphorylase;glucose 1-phosphate adenylyltransferase;glucose-1-phosphate adenylyltransferase, EC 2.7.7.27
   ATP + alpha-D-glucopyranose 1-phosphate + H+ -> ADP-alpha-D-glucose + diphosphate  (system)
   Genes: HMPREF0273_RS0113475

3. phosphoglucomutase;alpha-phosphoglucomutase, EC 5.4.2.2
   alpha-D-glucopyranose 1-phosphate <-> D-glucose-6-phosphate  (system)
   Genes: WP_117768927.1

Genes: HMPREF0273_RS0118160, HMPREF0273_RS0113475, WP_117768927.1